bin_004 (David-Lee86/min-com-choc): UDP-N-acetyl-D-glucosamine biosynthesis I
Organism: an organism or community that the file does not name
5 reactions and 4 genes.

1. beta-D-Glucose 6-phosphate ketol-isomerase
   α-D-glucose 6-phosphate ⇌ β-D-fructofuranose 6-phosphate  (cytosol)
   Genes: bin_004_contig3_12398_13744_+

2. D-fructose-6-phosphate amidotransferase
   β-D-fructofuranose 6-phosphate + L-glutamine ⇌ D-glucosamine 6-phosphate + L-glutamate  (cytosol)
   Genes: bin_004_contig2_99182_100987_-

3. D-Glucosamine 1-phosphate 1,6-phosphomutase
   D-glucosamine 6-phosphate ⇌ α-D-glucosamine 1-phosphate  (cytosol)
   Genes: bin_004_contig2_151052_152413_-

4. Acetyl-CoA:D-glucosamine-1-phosphate N-acetyltransferase
   acetyl-CoA + α-D-glucosamine 1-phosphate → N-acetyl-α-D-glucosamine 1-phosphate + CoA + H+  (cytosol)
   Genes: bin_004_contig3_204798_206174_+

5. UTP:N-acetyl-alpha-D-glucosamine-1-phosphate uridylyltransferase
   UTP + N-acetyl-α-D-glucosamine 1-phosphate + H+ → UDP-N-acetyl-α-D-glucosamine + diphosphate  (cytosol)
   Genes: bin_004_contig3_204798_206174_+